AGORA2 Escherichia coli KTE28: Geraniol degradation
Organism: Escherichia coli KTE28
4 reactions and 9 genes.

1. geranyl-diphosphate diphosphate-lyase [(3R)-linalool-forming]
   Geranyl diphosphate + H2O <=> (3R)-Linalool + Diphosphate  (cytosol)
   Genes: WEO_RS18545 or WP_001295939.1

2. geranial:NAD+ oxidoreductase
   H2O + NAD+ + trans-Citral <=> Geranic acid + 2 H+ + NADH  (cytosol)
   Genes: WP_000799949.1 or WP_001289165.1 or WEO_RS05180

3. 3-hydroxy-5-methylhex-4-enoyl-CoA:NAD+ oxidoreductase
   3-Hydroxy-5-methylhex-4-enoyl-CoA + NAD+ <=> 5-Methyl-3-oxo-4-hexenoyl-CoA + H+ + NADH  (cytosol)
   Genes: WEO_RS02985 or WEO_RS10675

4. 3-hydroxy-3-(4-methylpent-3-en-1-yl)glutaryl-CoA acetate-lyase
   3-Hydroxy-3-(4-methylpent-3-en-1-yl)glutaryl-CoA <=> 7-Methyl-3-oxo-6-octenoyl-CoA + Acetate  (cytosol)
   Genes: WEO_RS06190 or WP_000224714.1

Genes: WEO_RS18545, WP_001295939.1, WP_000799949.1, WP_001289165.1, WEO_RS05180, WEO_RS02985, WEO_RS10675, WEO_RS06190, WP_000224714.1